Pathway: Arginine biosynthesis - Paraburkholderia phytofirmans OLGA172
KEGG pathway buz00220
Organism: Paraburkholderia phytofirmans OLGA172 (Prokaryotes > Bacteria > Betaproteobacteria > Paraburkholderia)
The steps and any description are KEGG's general ones. This genome's genes are matched to them by orthology.
Class: Metabolism > Amino acid metabolism

## Ornithine biosynthesis, glutamate => ornithine (module M00028, complete in this genome)
1) L-Glutamate => N-Acetyl-L-glutamate. Acetyl-CoA + L-Glutamate <=> CoA + N-Acetyl-L-glutamate (R00259, EC 2.3.1.1). Catalysed by amino-acid N-acetyltransferase: AYM40_35945; glutamate N-acetyltransferase / amino-acid N-acetyltransferase: argJ (AYM40_18075); amino-acid N-acetyltransferase: AYM40_13545.
2) N-Acetyl-L-glutamate => N-Acetyl-L-glutamate 5-phosphate. ATP + N-Acetyl-L-glutamate <=> ADP + N-Acetyl-L-glutamate 5-phosphate (R02649, EC 2.7.2.8). Catalysed by acetylglutamate kinase: AYM40_00440.
3) N-Acetyl-L-glutamate 5-phosphate => N-Acetyl-L-glutamate 5-semialdehyde. N-Acetyl-L-glutamate 5-semialdehyde + Orthophosphate + NADP+ <=> N-Acetyl-L-glutamate 5-phosphate + NADPH + H+ (R03443, EC 1.2.1.38). Catalysed by N-acetyl-gamma-glutamyl-phosphate reductase: AYM40_19155.
4) N-Acetyl-L-glutamate 5-semialdehyde => N-Acetylornithine. N-Acetylornithine + 2-Oxoglutarate <=> N-Acetyl-L-glutamate 5-semialdehyde + L-Glutamate (R02283, EC 2.6.1.11). Catalysed by acetylornithine/N-succinyldiaminopimelate aminotransferase: argD (AYM40_16280).
5) N-Acetylornithine => L-Ornithine. N-Acetylornithine + H2O <=> Acetate + L-Ornithine (R00669, EC 3.5.1.16). Catalysed by acetylornithine deacetylase: AYM40_11210. Alternatively: N-Acetylornithine + L-Glutamate <=> L-Ornithine + N-Acetyl-L-glutamate (R02282, EC 2.3.1.35). Catalysed by glutamate N-acetyltransferase / amino-acid N-acetyltransferase: argJ.

## Arginine biosynthesis, ornithine => arginine (module M00844, complete in this genome)
1) Carbamoyl phosphate + L-Ornithine => L-Citrulline. Carbamoyl phosphate + L-Ornithine <=> Orthophosphate + L-Citrulline (R01398, EC 2.1.3.3). Catalysed by ornithine carbamoyltransferase: AYM40_36630, AYM40_16680.
2) L-Citrulline + L-Aspartate => N-(L-Arginino)succinate. ATP + L-Citrulline + L-Aspartate <=> AMP + Diphosphate + N-(L-Arginino)succinate (R01954, EC 6.3.4.5). Catalysed by argininosuccinate synthase: AYM40_16685.
3) N-(L-Arginino)succinate => L-Arginine + Fumarate. N-(L-Arginino)succinate <=> Fumarate + L-Arginine (R01086, EC 4.3.2.1). Catalysed by argininosuccinate lyase: AYM40_04040.

## Ornithine-ammonia cycle (module M00978, partly present)
1) Ammonia => L-Glutamine. ATP + L-Glutamate + Ammonia <=> ADP + Orthophosphate + L-Glutamine (R00253, EC 6.3.1.2). Catalysed by glutamine synthetase: AYM40_28860, AYM40_10665, AYM40_12400, glnA (AYM40_13505), AYM40_27915, AYM40_32480.
2) L-Glutamine => Carbamoyl phosphate. 2 ATP + L-Glutamine + HCO3- + H2O <=> 2 ADP + Orthophosphate + L-Glutamate + Carbamoyl phosphate (R00575, EC 6.3.5.5). Catalysed by carbamoyl-phosphate synthase large subunit: carB (AYM40_14460); carbamoyl-phosphate synthase small subunit: AYM40_14465.
3) Carbamoyl phosphate => L-Citrulline. Reaction R01398 (AYM40_36630, AYM40_16680), as in step 1 of module M00844.
4) L-Citrulline => N-(L-Arginino)succinate. Reaction R01954 (AYM40_16685), as in step 2 of module M00844.
5) N-(L-Arginino)succinate => L-Arginine. Reaction R01086 (AYM40_04040), as in step 3 of module M00844.
6) L-Arginine => CO2 + Ammonia. Reaction R13308. No gene is listed for this step.

## Further reactions
  N-Acetyl-L-citrulline => L-Citrulline. N-Acetyl-L-citrulline + H2O <=> Acetate + L-Citrulline (R09107, EC 3.5.1.16). Catalysed by acetylornithine deacetylase: AYM40_11210.
  L-Glutamate <=> Ammonia. L-Glutamate + NAD+ + H2O <=> 2-Oxoglutarate + Ammonia + NADH + H+ (R00243, EC 1.4.1.2, 1.4.1.3). Catalysed by glutamate dehydrogenase (NAD(P)+): AYM40_17535; glutamate dehydrogenase: AYM40_31110.
  Ammonia <=> Carbamoyl phosphate. ATP + Ammonia + HCO3- <=> ADP + Carbamoyl phosphate + H2O (R00150, EC 2.7.2.2). Catalysed by carbamate kinase: AYM40_36635.
  L-Glutamate <=> Ammonia. L-Glutamate + NADP+ + H2O <=> 2-Oxoglutarate + Ammonia + NADPH + H+ (R00248, EC 1.4.1.3). Catalysed by glutamate dehydrogenase (NAD(P)+): AYM40_17535.
  L-Arginine <=> L-Citrulline. L-Arginine + H2O <=> L-Citrulline + Ammonia (R00552, EC 3.5.3.6). Catalysed by arginine deiminase: AYM40_36625.
  L-Glutamine => Ammonia. L-Glutamine + H2O <=> L-Glutamate + Ammonia (R00256, EC 3.5.1.2, 6.3.5.5). Catalysed by glutaminase: AYM40_27755; carbamoyl-phosphate synthase large subunit: carB; carbamoyl-phosphate synthase small subunit: AYM40_14465.
  Urea <=> Urea-1-carboxylate. ATP + Urea + HCO3- <=> ADP + Orthophosphate + Urea-1-carboxylate (R00774, EC 6.3.4.6). Catalysed by urea/guanidine carboxylase: AYM40_26920.
  Urea-1-carboxylate => CO2. Urea-1-carboxylate + H2O <=> 2 CO2 + 2 Ammonia (R00005, EC 3.5.1.54). Catalysed by allophanate hydrolase: AYM40_26965.
  Urea => Ammonia + HCO3-. Urea + 2 H2O <=> HCO3- + 2 Ammonia (R13420, EC 3.5.1.5). Catalysed by urease subunit alpha: ureC (AYM40_03540); urease subunit beta: ureB (AYM40_03545); urease subunit gamma: ureA (AYM40_03550).
  2-Oxoglutarate => L-Glutamate. L-Alanine + 2-Oxoglutarate <=> Pyruvate + L-Glutamate (R00258, EC 2.6.1.2). Catalysed by alanine-synthesizing transaminase: AYM40_09460.

## Modules complete in this genome
  Ornithine biosynthesis, glutamate => ornithine (M00028)
  Arginine biosynthesis, ornithine => arginine (M00844)
